Pathway: Biosynthesis of cofactors - Paracoccus alcaliphilus (part 2 of 2)
KEGG pathway palp01240
Organism: Paracoccus alcaliphilus (Prokaryotes > Bacteria > Alphaproteobacteria > Paracoccus)
The steps and any description are KEGG's general ones. This genome's genes are matched to them by orthology.

Heme biosynthesis, plants and bacteria, glutamate => heme (module M00121, partly present)
10. Protoporphyrin => Heme. Protoporphyrin + Fe2+ <=> Heme + 2 H+ (R00310, EC 4.98.1.1). Catalysed by protoporphyrin/coproporphyrin ferrochelatase: JHW40_06365.

Pimeloyl-ACP biosynthesis, BioC-BioH pathway, malonyl-ACP => pimeloyl-ACP (module M00572, partly present)
1. Malonyl-[acyl-carrier protein] => Malonyl-[acp] methyl ester. Reaction R09543. No gene is listed for this step.
2. Malonyl-[acp] methyl ester => 3-Ketoglutaryl-[acp] methyl ester. Malonyl-[acp] methyl ester + Malonyl-[acyl-carrier protein] <=> 3-Ketoglutaryl-[acp] methyl ester + CO2 + Acyl-carrier protein (R10115, EC 2.3.1.179, 2.3.1.41). Catalysed by 3-oxoacyl-[acyl-carrier-protein] synthase I: fabB (JHW40_00985), JHW40_22245; 3-oxoacyl-[acyl-carrier-protein] synthase II: fabF (JHW40_12495), fabF (JHW40_16845).
3. 3-Ketoglutaryl-[acp] methyl ester => 3-Hydroxyglutaryl-[acp] methyl ester. 3-Ketoglutaryl-[acp] methyl ester + NADPH + H+ <=> 3-Hydroxyglutaryl-[acp] methyl ester + NADP+ (R10116, EC 1.1.1.100). Catalysed by 3-oxoacyl-[acyl-carrier protein] reductase: JHW40_05210, fabG (JHW40_17600).
4. 3-Hydroxyglutaryl-[acp] methyl ester => Enoylglutaryl-[acp] methyl ester. 3-Hydroxyglutaryl-[acp] methyl ester <=> Enoylglutaryl-[acp] methyl ester + H2O (R10117, EC 4.2.1.59). Catalysed by 3-hydroxyacyl-[acyl-carrier-protein] dehydratase: fabZ (JHW40_13095).
5. Enoylglutaryl-[acp] methyl ester => Glutaryl-[acp] methyl ester. Enoylglutaryl-[acp] methyl ester + NADPH + H+ <=> Glutaryl-[acp] methyl ester + NADP+ (R10118, EC 1.3.1.10). Catalysed by enoyl-[acyl-carrier protein] reductase I: JHW40_00990, fabI (JHW40_15505).
6. Glutaryl-[acp] methyl ester => 3-Ketopimeloyl-[acp] methyl ester. Glutaryl-[acp] methyl ester + Malonyl-[acyl-carrier protein] <=> 3-Ketopimeloyl-[acp] methyl ester + CO2 + Acyl-carrier protein (R10119, EC 2.3.1.179, 2.3.1.41). Catalysed by 3-oxoacyl-[acyl-carrier-protein] synthase I: fabB, JHW40_22245; 3-oxoacyl-[acyl-carrier-protein] synthase II: fabF.
7. 3-Ketopimeloyl-[acp] methyl ester => 3-Hydroxypimeloyl-[acp] methyl ester. 3-Ketopimeloyl-[acp] methyl ester + NADPH + H+ <=> 3-Hydroxypimeloyl-[acp] methyl ester + NADP+ (R10120, EC 1.1.1.100). Catalysed by 3-oxoacyl-[acyl-carrier protein] reductase: JHW40_05210, fabG.
8. 3-Hydroxypimeloyl-[acp] methyl ester => Enoylpimeloyl-[acp] methyl ester. 3-Hydroxypimeloyl-[acp] methyl ester <=> Enoylpimeloyl-[acp] methyl ester + H2O (R10121, EC 4.2.1.59). Catalysed by 3-hydroxyacyl-[acyl-carrier-protein] dehydratase: fabZ.
9. Enoylpimeloyl-[acp] methyl ester => Pimeloyl-[acyl-carrier protein] methyl ester. Enoylpimeloyl-[acp] methyl ester + NADPH + H+ <=> Pimeloyl-[acyl-carrier protein] methyl ester + NADP+ (R10122, EC 1.3.1.10). Catalysed by enoyl-[acyl-carrier protein] reductase I: JHW40_00990, fabI.
10. Pimeloyl-[acyl-carrier protein] methyl ester => Pimeloyl-[acyl-carrier protein]. Reaction R09725. No gene is listed for this step.

De novo pyrimidine biosynthesis, glutamine (+ PRPP) => UMP (module M00051, partly present)
1. L-Glutamine => Carbamoyl phosphate. 2 ATP + L-Glutamine + HCO3- + H2O <=> 2 ADP + Orthophosphate + L-Glutamate + Carbamoyl phosphate (R00575, EC 6.3.5.5). Catalysed by carbamoyl-phosphate synthase large subunit: carB (JHW40_05530); carbamoyl-phosphate synthase small subunit: carA (JHW40_07605).
2. Carbamoyl phosphate => N-Carbamoyl-L-aspartate. Carbamoyl phosphate + L-Aspartate <=> Orthophosphate + N-Carbamoyl-L-aspartate (R01397, EC 2.1.3.2). Catalysed by aspartate carbamoyltransferase catalytic subunit: JHW40_18135.
3. N-Carbamoyl-L-aspartate => (S)-Dihydroorotate. (S)-Dihydroorotate + H2O <=> N-Carbamoyl-L-aspartate (R01993, EC 3.5.2.3). Catalysed by dihydroorotase: pyrC (JHW40_07430), pyrC (JHW40_18140), JHW40_20915.
4. (S)-Dihydroorotate => Orotate. (S)-Dihydroorotate + Quinone <=> Orotate + Hydroquinone (R01868, EC 1.3.5.2). Catalysed by dihydroorotate dehydrogenase: JHW40_15075.
5. Orotate + 5-Phospho-alpha-D-ribose 1-diphosphate => Orotidine 5'-phosphate. Orotidine 5'-phosphate + Diphosphate <=> Orotate + 5-Phospho-alpha-D-ribose 1-diphosphate (R01870, EC 2.4.2.10). Catalysed by orotate phosphoribosyltransferase: JHW40_07425.
6. Orotidine 5'-phosphate => UMP. Orotidine 5'-phosphate <=> UMP + CO2 (R00965, EC 4.1.1.23). Catalysed by orotidine-5'-phosphate decarboxylase: pyrF (JHW40_07930).

Pyridoxal phosphate biosynthesis, erythrose-4P => pyridoxal-P (module M00124, partly present)
1. D-Erythrose 4-phosphate <=> 4-Phospho-D-erythronate. Reaction R01825. No gene is listed for this step.
2. 4-Phospho-D-erythronate <=> 2-Oxo-3-hydroxy-4-phosphobutanoate. Reaction R04210. No gene is listed for this step.
3. 2-Oxo-3-hydroxy-4-phosphobutanoate <=> O-Phospho-4-hydroxy-L-threonine. O-Phospho-4-hydroxy-L-threonine + 2-Oxoglutarate <=> 2-Oxo-3-hydroxy-4-phosphobutanoate + L-Glutamate (R05085, EC 2.6.1.52). Catalysed by phosphoserine aminotransferase: JHW40_03870.
4. O-Phospho-4-hydroxy-L-threonine => 2-Amino-3-oxo-4-phosphonooxybutyrate. O-Phospho-4-hydroxy-L-threonine + NAD+ <=> 2-Amino-3-oxo-4-phosphonooxybutyrate + NADH + H+ (R05681, EC 1.1.1.262). Catalysed by 4-hydroxythreonine-4-phosphate dehydrogenase: pdxA (JHW40_17655).
5. 2-Amino-3-oxo-4-phosphonooxybutyrate => 3-Amino-2-oxopropyl phosphate. 2-Amino-3-oxo-4-phosphonooxybutyrate <=> 3-Amino-2-oxopropyl phosphate + CO2 (R07406, EC 1.1.1.262). Catalysed by 4-hydroxythreonine-4-phosphate dehydrogenase: pdxA.
6. 3-Amino-2-oxopropyl phosphate => Pyridoxine phosphate. 3-Amino-2-oxopropyl phosphate + 1-Deoxy-D-xylulose 5-phosphate <=> Pyridoxine phosphate + Orthophosphate + 2 H2O (R05838, EC 2.6.99.2). Catalysed by pyridoxine 5-phosphate synthase: JHW40_06050.
7. Pyridoxine phosphate => Pyridoxal phosphate. Pyridoxine phosphate + Oxygen <=> Hydrogen peroxide + Pyridoxal phosphate (R00278, EC 1.4.3.5). Catalysed by pyridoxamine 5'-phosphate oxidase: pdxH (JHW40_15500).

Thiamine biosynthesis, prokaryotes, AIR (+ DXP/glycine) => TMP/TPP (module M00895, partly present)
1. Sulfur-carrier protein => Adenylyl-[sulfur-carrier protein]. Reaction R07459. No gene is listed for this step.
2. Adenylyl-[sulfur-carrier protein] => Thiocarboxy-[sulfur-carrier protein]. Reaction R07461. No gene is listed for this step.
3. New starting compound: Glycine => Iminoglycine. Glycine + Oxygen <=> Iminoglycine + Hydrogen peroxide (R07463, EC 1.4.3.19). Catalysed by glycine oxidase: JHW40_05510, JHW40_16705.
4. 1-Deoxy-D-xylulose 5-phosphate + Iminoglycine + Thiocarboxy-[sulfur-carrier protein] => 2-[(2R,5Z)-2-Carboxy-4-methylthiazol-5(2H)-ylidene]ethyl phosphate. 1-Deoxy-D-xylulose 5-phosphate + Iminoglycine + Thiocarboxy-[sulfur-carrier protein] <=> 2-[(2R,5Z)-2-Carboxy-4-methylthiazol-5(2H)-ylidene]ethyl phosphate + Sulfur-carrier protein + 2 H2O (R10247, EC 2.8.1.10). Catalysed by thiazole synthase: JHW40_16695.
5. 2-[(2R,5Z)-2-Carboxy-4-methylthiazol-5(2H)-ylidene]ethyl phosphate => 2-(2-Carboxy-4-methylthiazol-5-yl)ethyl phosphate. Reaction R09977. No gene is listed for this step.
6. New starting compound: Aminoimidazole ribotide => 4-Amino-2-methyl-5-(phosphooxymethyl)pyrimidine. Aminoimidazole ribotide + S-Adenosyl-L-methionine <=> 4-Amino-2-methyl-5-(phosphooxymethyl)pyrimidine + 5'-Deoxyadenosine + L-Methionine + Formate + CO (R03472, EC 4.1.99.17). Catalysed by phosphomethylpyrimidine synthase: thiC (JHW40_16710).
7. 4-Amino-2-methyl-5-(phosphooxymethyl)pyrimidine => 4-Amino-5-hydroxymethyl-2-methylpyrimidine diphosphate. ATP + 4-Amino-2-methyl-5-(phosphooxymethyl)pyrimidine <=> ADP + 4-Amino-5-hydroxymethyl-2-methylpyrimidine diphosphate (R04509, EC 2.7.4.7). Catalysed by hydroxymethylpyrimidine/phosphomethylpyrimidine kinase: thiD (JHW40_11720).
8. 4-Amino-5-hydroxymethyl-2-methylpyrimidine diphosphate + 2-(2-Carboxy-4-methylthiazol-5-yl)ethyl phosphate => Thiamin monophosphate. 4-Amino-5-hydroxymethyl-2-methylpyrimidine diphosphate + 2-(2-Carboxy-4-methylthiazol-5-yl)ethyl phosphate <=> Thiamin monophosphate + Diphosphate + CO2 (R10712, EC 2.5.1.3). Catalysed by thiamine-phosphate pyrophosphorylase: JHW40_07800, JHW40_16690.
9. Thiamin monophosphate => Thiamin diphosphate. Reaction R00617. No gene is listed for this step.

F420 biosynthesis, archaea (module M00378, partly present)
1. 5-Amino-6-(1-D-ribitylamino)uracil => 5-Amino-5-(4-hydroxybenzyl)-6-(D-ribitylimino)-5,6-dihydrouracil. Reaction R12161. No gene is listed for this step.
2. 5-Amino-5-(4-hydroxybenzyl)-6-(D-ribitylimino)-5,6-dihydrouracil => 7,8-Didemethyl-8-hydroxy-5-deazariboflavin. Reaction R12162. No gene is listed for this step.
3. New starting compound: (2S)-2-Phospholactate => (2S)-Lactyl-2-diphospho-5'-guanosine. (2S)-2-Phospholactate + GTP <=> (2S)-Lactyl-2-diphospho-5'-guanosine + Diphosphate (R09397, EC 2.7.7.68). Catalysed by 2-phospho-L-lactate/phosphoenolpyruvate guanylyltransferase: cofC (JHW40_21080).
4. (2S)-Lactyl-2-diphospho-5'-guanosine + 7,8-Didemethyl-8-hydroxy-5-deazariboflavin => Coenzyme F420-0. 7,8-Didemethyl-8-hydroxy-5-deazariboflavin + (2S)-Lactyl-2-diphospho-5'-guanosine <=> Coenzyme F420-0 + GMP (R09398, EC 2.7.8.28). Catalysed by LPPG:FO 2-phospho-L-lactate transferase: JHW40_21085.
5. Coenzyme F420-0 => Coenzyme F420-1. Coenzyme F420-0 + GTP + L-Glutamate <=> Coenzyme F420-1 + GDP + Orthophosphate (R09399, EC 6.3.2.31). Catalysed by coenzyme F420-0:L-glutamate ligase / coenzyme F420-1:gamma-L-glutamate ligase: cofE (JHW40_21075).
6. Coenzyme F420-1 => Coenzyme F420. Coenzyme F420-1 + GTP + L-Glutamate <=> Coenzyme F420 + GDP + Orthophosphate (R09400, EC 6.3.2.34). Catalysed by coenzyme F420-0:L-glutamate ligase / coenzyme F420-1:gamma-L-glutamate ligase: cofE.

Pantothenate biosynthesis, valine/L-aspartate => pantothenate (module M00119, partly present)
1. L-Valine <=> 3-Methyl-2-oxobutanoic acid. L-Valine + 2-Oxoglutarate <=> 3-Methyl-2-oxobutanoic acid + L-Glutamate (R01214, EC 2.6.1.42). Catalysed by branched-chain amino acid aminotransferase: JHW40_05860.
2. 3-Methyl-2-oxobutanoic acid => 2-Dehydropantoate. 5,10-Methylenetetrahydrofolate + 3-Methyl-2-oxobutanoic acid + H2O <=> Tetrahydrofolate + 2-Dehydropantoate (R01226, EC 2.1.2.11). Catalysed by 3-methyl-2-oxobutanoate hydroxymethyltransferase: panB (JHW40_09680).
3. 2-Dehydropantoate => (R)-Pantoate. Reaction R02472. No gene is listed for this step.
4. New starting compound: L-Aspartate => beta-Alanine. Reaction R00489. No gene is listed for this step.
5. (R)-Pantoate + beta-Alanine => Pantothenate. ATP + (R)-Pantoate + beta-Alanine <=> AMP + Diphosphate + Pantothenate (R02473, EC 6.3.2.1). Catalysed by pantoate--beta-alanine ligase: JHW40_09685.

Further reactions
* Demethylmenaquinol => Menaquinol. Demethylmenaquinol + S-Adenosyl-L-methionine <=> Menaquinol + S-Adenosyl-L-homocysteine (R09736, EC 2.1.1.163). Catalysed by demethylmenaquinone methyltransferase / 2-methoxy-6-polyprenyl-1,4-benzoquinol methylase: ubiE (JHW40_18315).
* 4-Hydroxybenzoate + all-trans-Polyprenyl diphosphate => 4-Hydroxy-3-polyprenylbenzoate. all-trans-Polyprenyl diphosphate + 4-Hydroxybenzoate <=> 4-Hydroxy-3-polyprenylbenzoate + Diphosphate (R05000, EC 2.5.1.39). Catalysed by 4-hydroxybenzoate polyprenyltransferase: JHW40_06905.
* 2-Polyprenyl-6-hydroxyphenol => 2-Polyprenyl-6-methoxyphenol. 2-Polyprenyl-6-hydroxyphenol + S-Adenosyl-L-methionine <=> 2-Polyprenyl-6-methoxyphenol + S-Adenosyl-L-homocysteine (R08769, EC 2.1.1.222). Catalysed by 2-polyprenyl-6-hydroxyphenyl methylase / 3-demethylubiquinone-9 3-methyltransferase: ubiG (JHW40_06335).
* 2-Methoxy-6-all-trans-polyprenyl-1,4-benzoquinol => 5-Methoxy-2-methyl-3-(all-trans-polyprenyl)benzene-1,4-diol. S-Adenosyl-L-methionine + 2-Methoxy-6-all-trans-polyprenyl-1,4-benzoquinol <=> S-Adenosyl-L-homocysteine + 5-Methoxy-2-methyl-3-(all-trans-polyprenyl)benzene-1,4-diol (R09737, EC 2.1.1.201). Catalysed by demethylmenaquinone methyltransferase / 2-methoxy-6-polyprenyl-1,4-benzoquinol methylase: ubiE.
* 3-Demethylubiquinol => Ubiquinol. S-Adenosyl-L-methionine + 3-Demethylubiquinol <=> S-Adenosyl-L-homocysteine + Ubiquinol (R12657, EC 2.1.1.64). Catalysed by 2-polyprenyl-6-hydroxyphenyl methylase / 3-demethylubiquinone-9 3-methyltransferase: ubiG.
* Coproporphyrin III => Fe-coproporphyrin III. Fe-coproporphyrin III + 2 H+ <=> Coproporphyrin III + Fe2+ (R11329, EC 4.99.1.9). Catalysed by protoporphyrin/coproporphyrin ferrochelatase: JHW40_06365.
* 3-Hydroxy-L-kynurenine => 3-Hydroxyanthranilate. 3-Hydroxy-L-kynurenine + H2O <=> 3-Hydroxyanthranilate + L-Alanine (R02668, EC 3.7.1.3). Catalysed by kynureninase: kynU (JHW40_09550).
* Glycine => 5-Aminolevulinate. Succinyl-CoA + Glycine <=> 5-Aminolevulinate + CoA + CO2 (R00830, EC 2.3.1.37). Catalysed by 5-aminolevulinate synthase: hemA (JHW40_15975).
* 7,8-Dihydroneopterin => 6-(Hydroxymethyl)-7,8-dihydropterin. 7,8-Dihydroneopterin <=> Glycolaldehyde + 6-(Hydroxymethyl)-7,8-dihydropterin (R03504, EC 4.1.2.25). Catalysed by 7,8-dihydroneopterin aldolase/epimerase/oxygenase: JHW40_13370.
* 6-(Hydroxymethyl)-7,8-dihydropterin => Dihydropteroate. 6-(Hydroxymethyl)-7,8-dihydropterin + 4-Aminobenzoate <=> Dihydropteroate + H2O (R03066, EC 2.5.1.15). Catalysed by dihydropteroate synthase: folP (JHW40_13365).
* 6-Hydroxymethyl-7,8-dihydropterin diphosphate => Dihydropteroate. 6-Hydroxymethyl-7,8-dihydropterin diphosphate + 4-Aminobenzoate <=> Diphosphate + Dihydropteroate (R03067, EC 2.5.1.15). Catalysed by dihydropteroate synthase: folP.
* Dihydropteroate => Dihydrofolate. ATP + Dihydropteroate + L-Glutamate <=> ADP + Orthophosphate + Dihydrofolate (R02237, EC 6.3.2.12, 6.3.2.17). Catalysed by dihydrofolate synthase / folylpolyglutamate synthase: JHW40_05090.
* D-Glucose 1-phosphate => UDP-glucose. UTP + D-Glucose 1-phosphate <=> Diphosphate + UDP-glucose (R00289, EC 2.7.7.9). Catalysed by UTP--glucose-1-phosphate uridylyltransferase: JHW40_05640.
* UDP-glucose => UDP-glucuronate. UDP-glucose + H2O + 2 NAD+ <=> UDP-glucuronate + 2 NADH + 2 H+ (R00286, EC 1.1.1.22). Catalysed by UDPglucose 6-dehydrogenase: JHW40_21000.
* L-Gulonate => L-Gulono-1,4-lactone. L-Gulono-1,4-lactone + H2O <=> L-Gulonate (R02933, EC 3.1.1.17). Catalysed by gluconolactonase: JHW40_04665.
* Thiamin monophosphate => Thiamine. Thiamin monophosphate + H2O <=> Thiamine + Orthophosphate (R02135, EC 3.1.3.1). Catalysed by alkaline phosphatase: JHW40_05025.
* Thiamine => Thiamin diphosphate. ATP + Thiamine <=> AMP + Thiamin diphosphate (R00619, EC 2.7.6.2). Catalysed by thiamine pyrophosphokinase: JHW40_16950.
* Dethiobiotin => Biotin. Dethiobiotin + Sulfur donor + 2 S-Adenosyl-L-methionine + 2 e- + 2 H+ <=> Biotin + 2 L-Methionine + 2 5'-Deoxyadenosine (R01078, EC 2.8.1.6). Catalysed by biotin synthase: bioB (JHW40_01735).
* 3-Aminopropanal => beta-Alanine. 3-Aminopropanal + NAD+ + H2O <=> beta-Alanine + NADH + H+ (R00904, EC 1.2.1.3). Catalysed by aldehyde dehydrogenase (NAD+): JHW40_01850, JHW40_08000.
* 7,8-Dihydroneopterin 3'-triphosphate => 7,8-Dihydroneopterin. 7,8-Dihydroneopterin 3'-triphosphate + 3 H2O <=> 7,8-Dihydroneopterin + 3 Orthophosphate (R04620, EC 3.1.3.1). Catalysed by alkaline phosphatase: JHW40_05025.
* Chorismate => 4-Amino-4-deoxychorismate. Chorismate + L-Glutamine <=> 4-Amino-4-deoxychorismate + L-Glutamate (R01716, EC 2.6.1.85). Catalysed by para-aminobenzoate synthetase component I: JHW40_19980.
* 4-Amino-4-deoxychorismate => 4-Aminobenzoate. 4-Amino-4-deoxychorismate <=> 4-Aminobenzoate + Pyruvate (R05553, EC 4.1.3.38). Catalysed by 4-amino-4-deoxychorismate lyase: JHW40_19985.
* Heme => Heme O. Heme + H2O + trans,trans-Farnesyl diphosphate <=> Heme O + Diphosphate (R07411, EC 2.5.1.141). Catalysed by heme o synthase: JHW40_10990.
* Heme O => Heme A. Heme O + H2O + 2 Acceptor <=> Heme A + 2 Reduced acceptor (R07412, EC 1.17.99.9). Catalysed by heme a synthase: JHW40_07810.
* GTP => 7,8-Dihydroneopterin 3'-triphosphate. GTP + H2O <=> 7,8-Dihydroneopterin 3'-triphosphate + Formate (R00424, EC 3.5.4.16). Catalysed by GTP cyclohydrolase IB: JHW40_15640.
* 7,8-Dihydroneopterin 3'-triphosphate => 6-Pyruvoyltetrahydropterin. 7,8-Dihydroneopterin 3'-triphosphate <=> 6-Pyruvoyltetrahydropterin + Triphosphate (R04286, EC 4.2.3.12). Catalysed by 6-pyruvoyltetrahydropterin/6-carboxytetrahydropterin synthase: queD (JHW40_22120).
* 4-Methyl-5-(2-phosphooxyethyl)thiazole + 4-Amino-5-hydroxymethyl-2-methylpyrimidine diphosphate => Thiamin monophosphate. 4-Amino-5-hydroxymethyl-2-methylpyrimidine diphosphate + 4-Methyl-5-(2-phosphooxyethyl)thiazole <=> Diphosphate + Thiamin monophosphate (R03223, EC 2.5.1.3). Catalysed by thiamine-phosphate pyrophosphorylase: JHW40_07800, JHW40_16690.
* NAD+ => NADP+. ATP + NAD+ <=> ADP + NADP+ (R00104, EC 2.7.1.23). Catalysed by NAD+ kinase: JHW40_16625.
* Tetrahydrofolate <=> THF-L-glutamate. ATP + Tetrahydrofolate + L-Glutamate <=> ADP + Orthophosphate + THF-L-glutamate (R00942, EC 6.3.2.17). Catalysed by dihydrofolate synthase / folylpolyglutamate synthase: JHW40_05090.
* 4-Amino-5-hydroxymethyl-2-methylpyrimidine => 4-Amino-2-methyl-5-(phosphooxymethyl)pyrimidine. ATP + 4-Amino-5-hydroxymethyl-2-methylpyrimidine <=> ADP + 4-Amino-2-methyl-5-(phosphooxymethyl)pyrimidine (R03471, EC 2.7.1.49). Catalysed by hydroxymethylpyrimidine/phosphomethylpyrimidine kinase: thiD.
* Enzyme N6-(dihydrolipoyl)lysine <=> Enzyme N6-(lipoyl)lysine. Enzyme N6-(dihydrolipoyl)lysine + NAD+ <=> Enzyme N6-(lipoyl)lysine + NADH + H+ (R07618, EC 1.8.1.4). Catalysed by dihydrolipoyl dehydrogenase: lpdA (JHW40_01815), lpdA (JHW40_04090), lpdA (JHW40_06805).
* Pyridoxal <=> Pyridoxal phosphate. ATP + Pyridoxal <=> ADP + Pyridoxal phosphate (R00174, EC 2.7.1.35). Catalysed by pyridoxine kinase: pdxY (JHW40_01775).
* L-Methionine => S-Adenosyl-L-methionine. Orthophosphate + Diphosphate + S-Adenosyl-L-methionine <=> ATP + L-Methionine + H2O (R00177, EC 2.5.1.6). Catalysed by S-adenosylmethionine synthetase: JHW40_13035.
* Nicotinamide => Nicotinate. Nicotinamide + H2O <=> Nicotinate + Ammonia (R01268, EC 3.5.1.19). Catalysed by nicotinamidase/pyrazinamidase: pncA (JHW40_04515).
* Nicotinate => Nicotinate D-ribonucleotide. Nicotinate D-ribonucleotide + Diphosphate + ADP + Orthophosphate <=> Nicotinate + 5-Phospho-alpha-D-ribose 1-diphosphate + ATP + H2O + H+ (R01724, EC 6.3.4.21). Catalysed by nicotinate phosphoribosyltransferase: pncB (JHW40_04520).
* Cob(I)alamin => Cobamide coenzyme. ATP + Cob(I)alamin <=> Triphosphate + Cobamide coenzyme (R01492, EC 2.5.1.17). Catalysed by cob(I)alamin adenosyltransferase: JHW40_16325; cob(I)alamin adenosyltransferase: cobO.
* Pyridoxine <=> Pyridoxine phosphate. ATP + Pyridoxine <=> ADP + Pyridoxine phosphate (R01909, EC 2.7.1.35). Catalysed by pyridoxine kinase: pdxY.
* L-Cysteine => [Enzyme]-S-sulfanylcysteine. [Enzyme]-cysteine + L-Cysteine <=> [Enzyme]-S-sulfanylcysteine + L-Alanine (R07460, EC 2.8.1.7). Catalysed by cysteine desulfurase: JHW40_17335.
* Reduced FMN => Dimethylbenzimidazole. Reduced FMN + Oxygen <=> Dimethylbenzimidazole + D-Erythrose 4-phosphate + H2O (R09083, EC 1.13.11.79). Catalysed by 5,6-dimethylbenzimidazole synthase: bluB (JHW40_15690).
* THF-polyglutamate <=> THF-polyglutamate. ATP + THF-polyglutamate(n) + L-Glutamate <=> ADP + Orthophosphate + THF-polyglutamate(n+1) (R04241, EC 6.3.2.17). Catalysed by dihydrofolate synthase / folylpolyglutamate synthase: JHW40_05090.

Other genes on the map
* folK (JHW40_06705): 2-amino-4-hydroxy-6-hydroxymethyldihydropteridine diphosphokinase [K00950; EC 2.7.6.3]

Modules complete in this genome
* Adenine ribonucleotide biosynthesis, IMP => ADP,ATP (M00049)
* Pyrimidine ribonucleotide biosynthesis, UMP => UDP/UTP,CDP/CTP (M00052)
* C1-unit interconversion, prokaryotes (M00140)
* NAD biosynthesis, aspartate => quinolinate => NAD (M00115)
* Glutathione biosynthesis, glutamate => glutathione (M00118)
* Coenzyme A biosynthesis, pantothenate => CoA (M00120)
* Cobalamin biosynthesis, cobyrinate a,c-diamide => cobalamin (M00122)
* Lipoic acid biosynthesis, plants and bacteria, octanoyl-ACP => dihydrolipoyl-E2/H (M00881)
* Molybdenum cofactor biosynthesis, GTP => molybdenum cofactor (M00880)
